Cardiolipin Biosynthesis CL(14:0/i-14:0/i-15:0/a-17:0) (SMP0203193, PW204886)

Organism: Homo sapiens
Category: Metabolite Pathway / Metabolic

Summary
Cardiolipin (CL) is an important component of the inner mitochondrial membrane where it constitutes about 20% of the total lipid composition. It is essential for the optimal function of numerous enzymes that are involved in mitochondrial energy metabolism (Wikipedia). Cardiolipin biosynthesis occurs mainly in the mitochondria, but there also exists an alternative synthesis route for CDP-diacylglycerol that takes place in the endoplasmic reticulum. This second route may supplement this pathway. All membrane-localized enzymes are coloured dark green in the image. First, dihydroxyacetone phosphate (or glycerone phosphate) from glycolysis is used by the cytosolic enzyme glycerol-3-phosphate dehydrogenase [NAD(+)] to synthesize sn-glycerol 3-phosphate. Second, the mitochondrial outer membrane enzyme glycerol-3-phosphate acyltransferase esterifies an acyl-group to the sn-1 position of sn-glycerol 3-phosphate to form 1-acyl-sn-glycerol 3-phosphate (lysophosphatidic acid or LPA). Third, the enzyme 1-acyl-sn-glycerol-3-phosphate acyltransferase converts LPA into phosphatidic acid (PA or 1,2-diacyl-sn-glycerol 3-phosphate) by esterifying an acyl-group to the sn-2 position of the glycerol backbone. PA is then transferred to the inner mitochondrial membrane to continue cardiolipin synthesis. Fourth, magnesium-dependent phosphatidate cytidylyltransferase catalyzes the conversion of PA into CDP-diacylglycerol. Fifth, CDP-diacylglycerol--glycerol-3-phosphate 3-phosphatidyltransferase synthesizes phosphatidylglycerophosphate (PGP). Sixth, phosphatidylglycerophosphatase and protein-tyrosine phosphatase dephosphorylates PGP to form phosphatidylglycerol (PG). Last, cardiolipin synthase catalyzes the synthesis of cardiolipin by transferring a phosphatidyl group from a second CDP-diacylglycerol to PG. It requires a divalent metal cation cofactor.

Proteins
Glycerol-3-phosphate dehydrogenase [NAD(+)], cytoplasmic (GPD1, P21695); 1-Acyl-sn-glycerol-3-phosphate acyltransferase epsilon (AGPAT5, Q9NUQ2); Phosphatidate cytidylyltransferase 2 (CDS2, O95674); CDP-diacylglycerol--glycerol-3-phosphate 3-phosphatidyltransferase, mitochondrial (PGS1, Q32NB8); Phosphatidylglycerophosphatase and protein-tyrosine phosphatase 1 (PTPMT1, Q8WUK0); Cardiolipin synthase (CRLS1, Q9UJA2); Glycerol-3-phosphate acyltransferase

Genes in the diagram
GPAM

Metabolites
CDP-DG(i-15:0/a-17:0); Coenzyme A; Cytidine monophosphate; Cytidine triphosphate; Dihydroxyacetone phosphate; Glycerol 3-phosphate; Hydrogen Ion; Isotetradecanoyl-CoA; LysoPA(14:0/0:0); NAD; NADH; PG(16:0/16:0); Phosphate; Pyrophosphate; Tetradecanoyl-CoA ; Water

Reactions among these elements
1. Dihydroxyacetone phosphate + NADH => Glycerol 3-phosphate + NAD; catalyst: Glycerol-3-phosphate dehydrogenase [NAD(+)], cytoplasmic (GPD1)
2. Tetradecanoyl-CoA  + Glycerol 3-phosphate => Coenzyme A + LysoPA(14:0/0:0); catalyst: Glycerol-3-phosphate acyltransferase (GPAM), glycerol-3-phosphate acyltransferase

References
PMID 16678169, PMID 21173190, PMID 22409430, PMID 16460752, PMID 24549054, PMID 7772607, PMID 14702039, PMID 17974005